Path2Models BMID000000140396: Pentose phosphate pathway
Organism: Desulfovibrio desulfuricans ND132
19 reactions and 35 genes.
The model assigns no subsystems; reactions are grouped by the KEGG pathway of their KEGG reaction, so a group may be only a fragment of its pathway. Arrows are two-way because the pipeline did not curate directions.

- D-fructofuranose 1,6-bisphosphate(4-) <=> D-glyceraldehyde 3-phosphate + glycerone phosphate in the intracellular. D-fructose-1,6-bisphosphate D-glyceraldehyde-3-phosphate-lyase (glycerone-phosphate-forming) (EC 4.1.2.13), encoded by DND132_0792 or DND132_2151 or DND132_3203.
- D-glyceraldehyde 3-phosphate + acetaldehyde <=> 2-deoxy-D-ribofuranose 5-phosphate(2-) in the intracellular. 2-deoxy-D-ribose-5-phosphate acetaldehyde-lyase (D-glyceraldehyde-3-phosphate-forming) (EC 4.1.2.4), encoded by DND132_2355 or MetaCyc_GH21_2399_MONOMER.
- 2-deoxy-alpha-D-ribose 1-phosphate(2-) <=> 2-deoxy-D-ribofuranose 5-phosphate(2-) in the intracellular. 2-deoxy-D-ribose 1-phosphate 1,5-phosphomutase (EC 5.4.2.7), encoded by DND132_2353 or MetaCyc_GH21_2397_MONOMER.
- sedoheptulose 7-phosphate(2-) + D-glyceraldehyde 3-phosphate <=> D-xylulose 5-phosphate(2-) + D-ribose 5-phosphate in the intracellular. Sedoheptulose-7-phosphate:D-glyceraldehyde-3-phosphate glycolaldehyde transferase (EC 2.2.1.1), encoded by DND132_2007 or MetaCyc_GH21_2048_MONOMER or MetaCyc_GH21_3163_MONOMER.
- H(+) + AMP + 5-phosphoribosyl diphosphate <=> ATP + D-ribose 5-phosphate in the intracellular. ATP:D-ribose-5-phosphate diphosphotransferase (EC 2.7.6.1), encoded by DND132_3178 or MetaCyc_GH21_3236_MONOMER.
- alpha-D-ribose 1-phosphate(2-) <=> D-ribose 5-phosphate in the intracellular. D-Ribose 1,5-phosphomutase (EC 5.4.2.2, 5.4.2.7), encoded by DND132_2353 or DND132_1316 or MetaCyc_GH21_2397_MONOMER.
- D-ribulose 5-phosphate(2-) <=> D-ribose 5-phosphate in the intracellular. D-ribose-5-phosphate aldose-ketose-isomerase (EC 5.3.1.20, 5.3.1.6), encoded by DND132_2006 or MetaCyc_GH21_2047_MONOMER.
- D-xylulose 5-phosphate(2-) <=> D-ribulose 5-phosphate(2-) in the intracellular. D-Ribulose-5-phosphate 3-epimerase (EC 5.1.3.1), encoded by DND132_3452 or MetaCyc_GH21_3516_MONOMER.
- D-xylulose 5-phosphate(2-) + D-erythrose 4-phosphate(2-) <=> D-glyceraldehyde 3-phosphate + beta-D-fructofuranose 6-phosphate(2-) in the intracellular. D-Fructose 6-phosphate:D-glyceraldehyde-3-phosphate glycolaldehyde transferase (EC 2.2.1.1), encoded by DND132_2007 or MetaCyc_GH21_2048_MONOMER or MetaCyc_GH21_3163_MONOMER.
- D-erythrose 4-phosphate(2-) + beta-D-fructofuranose 6-phosphate(2-) <=> sedoheptulose 7-phosphate(2-) + D-glyceraldehyde 3-phosphate in the intracellular. sedoheptulose-7-phosphate:D-glyceraldehyde-3-phosphate glyceronetransferase (EC 2.2.1.2), encoded by DND132_2032 or MetaCyc_GH21_2073_MONOMER.
- H2O + NADP(+) + D-glyceraldehyde 3-phosphate <=> 2 H(+) + 3-phospho-D-glycerate + NADPH in the intracellular. D-glyceraldehyde 3-phosphate:NADP+ oxidoreductase (EC 1.2.1.9), encoded by DND132_0701 or DND132_1018 or DND132_1032 or DND132_2371 or DND132_2395.
- H(+) + D-fructofuranose 1,6-bisphosphate(4-) + ADP <=> ATP + beta-D-fructofuranose 6-phosphate(2-) in the intracellular. ATP:D-fructose-6-phosphate 1-phosphotransferase (EC 2.7.1.11), encoded by DND132_2266 or DND132_2630 or DND132_0262 or DND132_2008 or MetaCyc_GH21_2308_MONOMER or MetaCyc_GH21_2676_MONOMER.
- H2O + D-fructofuranose 1,6-bisphosphate(4-) <=> beta-D-fructofuranose 6-phosphate(2-) + phosphate in the intracellular. D-Fructose-1,6-bisphosphate 1-phosphohydrolase (EC 3.1.3.11), encoded by DND132_0262 or DND132_2008 or DND132_2266 or DND132_2630 or MetaCyc_GH21_272_MONOMER or MetaCyc_GH21_1896_MONOMER or MetaCyc_GH21_2049_MONOMER.
- beta-D-fructofuranose 6-phosphate(2-) <=> alpha-D-glucose 6-phosphate(2-) in the intracellular. alpha-D-Glucose 6-phosphate ketol-isomerase (EC 5.3.1.9), encoded by DND132_2666.
- alpha-D-glucose 6-phosphate(2-) <=> beta-D-glucose 6-phosphate(2-) in the intracellular. alpha-D-Glucose 6-phosphate ketol-isomerase (EC 5.1.3.15, 5.3.1.9), encoded by DND132_2666.
- H(+) + AMP + D-fructofuranose 1,6-bisphosphate(4-) <=> ADP + beta-D-fructofuranose 6-phosphate(2-) in the intracellular. ADP:D-fructose-6-phosphate 1-phosphotransferase (EC 2.7.1.146), encoded by DND132_0262 or DND132_2008 or DND132_2266 or DND132_2630.
- 5-phosphoribosyl diphosphate + ADP <=> ATP + alpha-D-ribose 1,5-bisphosphate in the intracellular. ATP:ribose-1,5-bisphosphate phosphotransferase (EC 2.7.4.23), encoded by DND132_2235.
- H(+) + reduced ferredoxin + D-glycerate <=> oxidized ferredoxin + H2O + D-glyceraldehyde in the intracellular. glyceraldehyde ferredoxin oxidoreductase (EC 1.2.7.5), encoded by DND132_0701 or DND132_1018 or DND132_1032 or DND132_2371 or DND132_2395.
- H2O + D-glucono-1,5-lactone <=> H(+) + D-gluconate in the intracellular. D-Glucono-1,5-lactone lactonohydrolase (EC 3.1.1.17), no gene assigned.

Genes: DND132_0792, DND132_2151, DND132_3203, DND132_2266, DND132_2630, DND132_0262, DND132_2008, MetaCyc_GH21_2308_MONOMER, MetaCyc_GH21_2676_MONOMER, MetaCyc_GH21_272_MONOMER, MetaCyc_GH21_1896_MONOMER, MetaCyc_GH21_2049_MONOMER, DND132_2666, DND132_2235, DND132_2353, MetaCyc_GH21_2397_MONOMER, DND132_2355, MetaCyc_GH21_2399_MONOMER, DND132_3178, MetaCyc_GH21_3236_MONOMER, DND132_1316, DND132_2007, MetaCyc_GH21_2048_MONOMER, MetaCyc_GH21_3163_MONOMER, DND132_2006, MetaCyc_GH21_2047_MONOMER, DND132_3452, MetaCyc_GH21_3516_MONOMER, DND132_2032, MetaCyc_GH21_2073_MONOMER, DND132_0701, DND132_1018, DND132_1032, DND132_2371, DND132_2395